3,6-anhydro-alpha-L-galactopyranose degradation in Streptococcus constellatus subsp. constellatus
Subsystem of Generated by homology with MetaCyc database (JunGeng/Microbiota-D3), a genome-scale metabolic model of Streptococcus constellatus subsp. constellatus. It holds 3 reactions and 3 genes.

1. 2-keto-3-deoxygluconate kinase;2-dehydro-3-deoxygluconokinase;2-keto-3-deoxy-gluconate kinase;2-dehydro-3-deoxy-D-gluconate kinase;2-dehydro-3-deoxygluconate kinase (DEOXYGLUCONOKIN-RXN), EC 2.7.1.178, 2.7.1.45
   2-dehydro-3-deoxy-D-gluconate + ATP → 2-dehydro-3-deoxy-D-gluconate 6-phosphate + ADP + H+  (system)
   Genes: I6J13_RS05315

2. 2-dehydro-3-deoxy-D-gluconate-6-phosphate aldolase;2-keto-3-deoxygluconate 6-phosphate aldolase;2-dehydro-3-deoxy-phosphogluconate aldolase;2-dehydro-3-deoxy-D-gluconate-6-phosphate D-glyceraldehyde-3-phosphate-lyase (pyruvate-forming) (KDPGALDOL-RXN), EC 4.1.2.55, 4.1.2.14
   2-dehydro-3-deoxy-D-gluconate 6-phosphate → D-glyceraldehyde 3-phosphate + pyruvate  (system)
   Genes: I6J13_RS05320

3. 2,5-didehydro-3-deoxy-L-galactonate 5-reductase;2-dehydro-3-deoxy-D-gluconate 5-dehydrogenase;2-keto-3-deoxy-D-gluconate dehydrogenase (1.1.1.127-RXN), EC 1.1.1.127
   2-dehydro-3-deoxy-D-gluconate + NAD+ ⇌ 3-deoxy-D-glycero-2,5-hexodiulosonate + NADH + H+  (system)
   Genes: I6J13_RS05305